84112.3 (emmamglass/Bacterial_Pathogens_GENRE_Database): Histidine metabolism
Organism: Eggerthella lenta
14 reactions and 16 genes.
The model file names no subsystems; reactions are grouped by the subsystem or pathway that their identifiers have in BiGG, VMH, KEGG or MetaCyc, so a group may be only a fragment of its pathway.
Identifiers like maad:AZF01_00540 are KEGG genes, often of other species, which seem to stand in for this genome's matching genes.

1. 4-imidazolone-5-propanoate amidohydrolase (rxn01642_c), EC 3.5.2.7
   4-Imidazolone-5-propanoate + H2O => N-Formimino-L-glutamate  (cytosol)
   Genes: maad:AZF01_00540

2. 5-Formiminotetrahydrofolate:L-glutamate N-formiminotransferase (rxn01641_c), EC 2.1.2.5
   5-Formiminotetrahydrofolate + L-Glutamate <=> Tetrahydrofolate + N-Formimino-L-glutamate  (cytosol)
   Genes: ttr:Tter_0694

3. Imidazole acetaldehyde:NAD+ oxidoreductase (rxn32516_c), EC 1.2.1.3
   Imidazole acetaldehyde + H2O + NAD <=> 4-Imidazoleacetate + NADH + 2 H+  (cytosol)
   Genes: ele:Elen_2479 or ele:Elen_1838

4. Phosphoribosyladenosine Triphosphate:Pyrophosphate Phosphoribosyltransferase (rxn19213_c), EC 2.4.2.17
   ATP + PRPP => PPi + H+ + Phosphoribosyl-ATP  (cytosol)
   Genes: ele:Elen_1078

5. Phosphoribosyl-Atp Pyrophosphatase (rxn19898_c), EC 3.6.1.31
   Phosphoribosyl-ATP + H2O => Phosphoribosyl-AMP + PPi + 2 H+  (cytosol)
   Genes: eyy:EGYY_07380

6. 1-(5-phospho-D-ribosyl)-AMP 1,6-hydrolase (rxn30697_c), EC 3.5.4.19
   H2O + Phosphoribosyl-AMP <=> phosphoribosylformiminoaicar-phosphate  (cytosol)
   Genes: ele:Elen_1085

7. 1-(5-Phosphoribosyl)-5-[(5-Phosphoribosylamino)Methylideneamino]Imidazole-4-Carboxamide Ketol-Isomerase (rxn20608_c), EC 5.3.1.16
   phosphoribosylformiminoaicar-phosphate <=> phosphoribulosylformimino-AICAR-phosphate  (cytosol)
   Genes: gxl:H845_2477 or ele:Elen_1083

8. GLUTAMIDOTRANS-RXN (rxn19830_c), EC 2.4.2.-, 4.1.3.-, 4.3.2.10
   phosphoribulosylformimino-AICAR-phosphate + L-Glutamine => D-erythro-imidazol-glycerol-phosphate + AICAR + L-Glutamate + H+  (cytosol)
   Genes: ele:Elen_1084 or ele:Elen_1082

9. 5-Amino-2-oxopentanoate:2-oxoglutarate aminotransferase (rxn38148_c), EC 2.6.1.9
   L-Glutamate + imidazole acetol-phosphate <=> L-histidinol-phosphate + 2-Oxoglutarate  (cytosol)
   Genes: ele:Elen_1080

10. HISTIDPHOS-RXN (rxn30698_c), EC 3.1.3.15
   H2O + L-histidinol-phosphate => Phosphate + L-Histidinol  (cytosol)
   Genes: ele:Elen_1348

11. Histidinol dehydrogenase (rxn19896_c), EC 1.1.1.23
   L-Histidinol + NAD <=> NADH + H+ + L-Histidinal  (cytosol)
   Genes: ele:Elen_1079

12. Histidinal dehydrogenase (rxn19892_c), EC 1.1.1.23
   L-Histidinal + H2O + NAD <=> NADH + 2 H+ + L-Histidine  (cytosol)
   Genes: ele:Elen_1079

13. L-Histidine Carboxy-Lyase (Histamine-Forming) (rxn32347_c), EC 4.1.1.22, 4.1.1.28
   L-Histidine + H+ => Histamine + CO2  (cytosol)
   Genes: ele:Elen_2499

14. D-erythro-1-(Imidazol-4-yl)glycerol 3-phosphate hydro-lyase (rxn30708_c), EC 4.2.1.19
   D-erythro-imidazol-glycerol-phosphate => imidazole acetol-phosphate + H2O  (cytosol)
   Genes: ele:Elen_1081